lane122s000603_bin.2.s (franciscozorrilla/soil_auxo): Pentose phosphate pathway
Organism: an organism or community that the file does not name
7 reactions and 4 genes.
The model file names no subsystems; reactions are grouped by the subsystem or pathway that their identifiers have in BiGG, VMH, KEGG or MetaCyc, so a group may be only a fragment of its pathway.

1. Glucose 6-phosphate dehydrogenase, EC 1.1.1.363, 1.1.1.49
   D-Glucose 6-phosphate + NADP+ <-> 6-phospho-D-glucono-1,5-lactone + H+ + NADPH  (cytosol)
   Rhea 15841, 15842; KEGG R00835; MetaNetX MNXR99907

2. 6-phosphogluconolactonase, EC 3.1.1.31
   6-phospho-D-glucono-1,5-lactone + H2O -> 6-Phospho-D-gluconate + H+  (cytosol)
   Rhea 12556, 12557; KEGG R02035; MetaNetX MNXR102539

3. Phosphogluconate dehydrogenase, EC 1.1.1.351, 1.1.1.44
   6-Phospho-D-gluconate + NADP+ -> CO2 + NADPH + D-Ribulose 5-phosphate  (cytosol)
   Genes: NODE_343_length_2993_cov_2_655007_4
   Rhea 10116, 10117; KEGG R01528; MetaNetX MNXR100389

4. Ribulose 5-phosphate 3-epimerase, EC 5.1.3.1
   D-Ribulose 5-phosphate <-> D-Xylulose 5-phosphate  (cytosol)
   Genes: NODE_244_length_5094_cov_2_208491_2
   Rhea 13677, 13678; KEGG R01529; MetaNetX MNXR104083

5. Transketolase, EC 2.2.1.1
   Alpha-D-Ribose 5-phosphate + D-Xylulose 5-phosphate <-> Glyceraldehyde 3-phosphate + Sedoheptulose 7-phosphate  (cytosol)
   MetaNetX MNXR104868

6. Transaldolase, EC 2.2.1.2
   Glyceraldehyde 3-phosphate + Sedoheptulose 7-phosphate <-> D-Erythrose 4-phosphate + D-Fructose 6-phosphate  (cytosol)
   Genes: NODE_124_length_9259_cov_2_615988_8
   Rhea 17053, 17054; KEGG R01827; MetaNetX MNXR104715

7. Ribose-5-phosphate isomerase, EC 5.3.1.6
   Alpha-D-Ribose 5-phosphate <-> D-Ribulose 5-phosphate  (cytosol)
   Genes: NODE_7_length_25306_cov_2_566372_4
   MetaNetX MNXR104084

Genes: NODE_343_length_2993_cov_2_655007_4, NODE_244_length_5094_cov_2_208491_2, NODE_7_length_25306_cov_2_566372_4, NODE_124_length_9259_cov_2_615988_8